Lactobacillus plantarum 19L3 (Tjmoutinho/Lactobacillus): Drug metabolism - cytochrome P450
Organism: Lactiplantibacillus plantarum 19L3
3 reactions and 5 genes.
The model file names no subsystems; reactions are grouped by the subsystem or pathway that their identifiers have in BiGG, VMH, KEGG or MetaCyc, so a group may be only a fragment of its pathway.

reaction | equation | compartment | EC | gene rule | PMID
rxn11838_c: 4-hydroxy-5-phenyltetrahydro-1,3-oxazin-2-one:NAD+ oxidoreductase | NAD + 4-Hydroxy-5-phenyltetrahydro-1,3-oxazin-2-one ⇌ NADH + H+ + 5-Phenyl-1,3-oxazinane-2,4-dione | cytosol | 1.1.1.1 | 1399793_._4_._peg_._1337 or 1399793_._4_._peg_._1984 or 1399793_._4_._peg_._3148 or 1399793_._4_._peg_._720 or 1399793_._4_._peg_._962 | -
rxn11809_c: alcophosphamide:NAD+ oxidoreductase | NADH + H+ + Aldophosphamide ⇌ NAD + Alcophosphamide | cytosol | 1.1.1.1 | 1399793_._4_._peg_._1337 or 1399793_._4_._peg_._1984 or 1399793_._4_._peg_._3148 or 1399793_._4_._peg_._720 or 1399793_._4_._peg_._962 | -
rxn11834_c: 2-phenyl-1,3-propanediol monocarbamate:NAD+ oxidoreductase | NAD + 2-Phenyl-1,3-propanediol monocarbamate ⇌ NADH + H+ + 3-Carbamoyl-2-phenylpropionaldehyde | cytosol | 1.1.1.1 | 1399793_._4_._peg_._1337 or 1399793_._4_._peg_._1984 or 1399793_._4_._peg_._3148 or 1399793_._4_._peg_._720 or 1399793_._4_._peg_._962 | -